# Metabolic pathways - Solanum pennellii (part 8 of 14)
KEGG pathway spen01100
Organism: Solanum pennellii (Eukaryotes > Plants > Eudicots > Nightshade family)
The steps and any description are KEGG's general ones. This genome's genes are matched to them by orthology.

## Further reactions
  Vindoline + Catharanthine <=> 3',4'-Anhydrovinblastine (R05858). Catalysed by peroxidase PRX1: 107016112, 107016238.
  Citrate <=> Acetyl-CoA. ATP + Citrate + CoA <=> ADP + Orthophosphate + Acetyl-CoA + Oxaloacetate (R00352, EC 2.3.3.8). Catalysed by ATP citrate (pro-S)-lyase: 107007372, 107007996, 107008135, 107018342, 107020794.
  2-Oxoglutarate <=> L-Glutamate. L-Glutamate + NADP+ + H2O <=> 2-Oxoglutarate + Ammonia + NADPH + H+ (R00248, EC 1.4.1.3, 1.4.1.4). Catalysed by glutamate dehydrogenase (NAD(P)+): 107002763, 107012673, 107018873, 107022620; glutamate dehydrogenase (NADP+): 107007809.
  Isopentenyl phosphate <=> Isopentenyl diphosphate. ATP + Isopentenyl phosphate <=> ADP + Isopentenyl diphosphate (R10093, EC 2.7.4.26). Catalysed by isopentenyl phosphate kinase: 107017971.
  (S)-2,3-Epoxysqualene <=> beta-Amyrin (R06469, EC 5.4.99.39). Catalysed by beta-amyrin synthase: 107005696, 107005698.
  beta-Amyrin <=> Oleanolic acid. beta-Amyrin + 3 Oxygen + 3 [Reduced NADPH---hemoprotein reductase] <=> Oleanolic acid + 3 [Oxidized NADPH---hemoprotein reductase] + 4 H2O (R10924, EC 1.14.14.126). Catalysed by beta-amyrin 28-monooxygenase: 107004210, 107010425, 107019970, 107022868, 107025690.
  Delta1-Piperideine-2-carboxylate <=> L-Pipecolate. L-Pipecolate + NADP+ <=> Delta1-Piperideine-2-carboxylate + NADPH + H+ (R02203, EC 1.5.1.1). Catalysed by 1-piperideine-2-carboxylate/1-pyrroline-2-carboxylate reductase [NAD(P)H]: 107021100.
  2-Oxoadipate <=> (R)-2-Hydroxyglutarate. 2-Oxoadipate + Oxygen <=> (R)-2-Hydroxyglutarate + CO2 (R13011, EC 1.13.11.93). Catalysed by 2-oxoadipate dioxygenase/decarboxylase: 107019827.
  Dodecanoyl-[acyl-carrier protein] <=> Dodecanoic acid. Dodecanoyl-[acyl-carrier protein] + H2O <=> Acyl-carrier protein + Dodecanoic acid (R04014, EC 3.1.2.14, 3.1.2.21). Catalysed by fatty acyl-ACP thioesterase B: 107007182, 107013824.
  (+)-Pinoresinol <=> Lariciresinol. Lariciresinol + NADP+ <=> (+)-Pinoresinol + NADPH + H+ (R10225, EC 1.23.1.1). Catalysed by pinoresinol/lariciresinol reductase: 107021294, 107021639.
  Lariciresinol <=> Secoisolariciresinol. Secoisolariciresinol + NADP+ <=> Lariciresinol + NADPH + H+ (R10226, EC 1.23.1.2). Catalysed by pinoresinol/lariciresinol reductase: 107021294, 107021639.
  Xylitol <=> D-Xylulose. Xylitol + NAD+ <=> D-Xylulose + NADH + H+ (R01896, EC 1.1.1.14). Catalysed by L-iditol 2-dehydrogenase: 107007808, 107022233.
  (GlcNAc)3 (Man)5 (Asn)1 <=> (GlcNAc)3 (Man)3 (Asn)1. G00013 + 2 H2O <=> G00014 + 2 alpha-D-Mannose (R05984, EC 3.2.1.114). Catalysed by alpha-mannosidase II: 107011510.
  (GlcNAc)3 (Man)3 (Asn)1 <=> (GlcNAc)4 (Man)3 (Asn)1. UDP-N-acetyl-D-glucosamine + G00014 <=> UDP + G00015 (R05985, EC 2.4.1.143). Catalysed by alpha-1,6-mannosyl-glycoprotein beta-1,2-N-acetylglucosaminyltransferase: 107026462.
  (GlcNAc)4 (Man)3 (Asn)1 <=> (GlcNAc)5 (Man)3 (Asn)1. UDP-N-acetyl-D-glucosamine + G00015 <=> UDP + G00019 (R05986, EC 2.4.1.144). Catalysed by beta-1,4-mannosyl-glycoprotein beta-1,4-N-acetylglucosaminyltransferase: 107005700, 107011941, 107020897, 107024347.
  Heparan sulfate <=> (GlcA)2 (GlcN)1 (GlcNAc)1 (LIdoA)1 (S)4. Heparan sulfate + H2O <=> Heparan sulfate + G13034 (R07811, EC 3.2.1.166). Catalysed by heparanase: 107015467, 107019237, 107023336, 107025866, 107032105.
  (GlcA)2 (GlcN)1 (GlcNAc)1 (S)2 <=> (GlcA)2 (GlcNAc)2 (S)2. Acetyl-CoA + G13037 <=> CoA + G13038 (R07815, EC 2.3.1.78). Catalysed by heparan-alpha-glucosaminide N-acetyltransferase: 107004987, 107008100, 107023675, 107029903, 107031965.
  (GlcA)2 (GlcNAc)2 (S)2 <=> (GlcA)2 (GlcNAc)1 (S)2. G13038 + H2O <=> G13039 + N-Acetyl-D-glucosamine (R07816, EC 3.2.1.50). Catalysed by alpha-N-acetylglucosaminidase: 107002941, 107012810.
  5-Carboxy-2-pentenoyl-CoA <=> (3S)-3-Hydroxyadipyl-CoA. 5-Carboxy-2-pentenoyl-CoA + H2O <=> (3S)-3-Hydroxyadipyl-CoA (R06942, EC 4.2.1.17). Catalysed by enoyl-CoA hydratase: 107008002.
  (3S)-3-Hydroxyadipyl-CoA <=> 3-Oxoadipyl-CoA. (3S)-3-Hydroxyadipyl-CoA + NAD+ <=> 3-Oxoadipyl-CoA + NADH + H+ (R06941, EC 1.1.1.157). Catalysed by 3-hydroxybutyryl-CoA dehydrogenase: 107023965.
  3,4-Dihydroxy-L-phenylalanine <=> 4,5-seco-Dopa. 3,4-Dihydroxy-L-phenylalanine + Oxygen <=> 4,5-seco-Dopa (R08836, EC 1.13.11.-). Catalysed by 4,5-DOPA dioxygenase extradiol: 107003011, 107008069.
  (2S,3R)-3-Hydroxybutane-1,2,3-tricarboxylate <=> Succinate. (2S,3R)-3-Hydroxybutane-1,2,3-tricarboxylate <=> Pyruvate + Succinate (R00409, EC 4.1.3.30). Catalysed by isocitrate/methylisocitrate lyase: 107025868.
  Oxaloacetate <=> Phosphoenolpyruvate. ATP + Oxaloacetate <=> ADP + Phosphoenolpyruvate + CO2 (R00341, EC 4.1.1.49). Catalysed by phosphoenolpyruvate carboxykinase (ATP): 107006562, 107006719, 107017757, 107018256.
  N-Acetyl-L-citrulline <=> L-Citrulline. N-Acetyl-L-citrulline + H2O <=> Acetate + L-Citrulline (R09107, EC 3.5.1.16). Catalysed by acetylornithine deacetylase: 107026690, 107026910, 107026911.
  Indoleglycerol phosphate <=> Indole. Indoleglycerol phosphate <=> Indole + D-Glyceraldehyde 3-phosphate (R02340, EC 4.2.1.20). Catalysed by tryptophan synthase alpha chain: 107001745; tryptophan synthase beta chain: 107002037, 107002507, 107025901; tryptophan synthase beta chain: 107007604.
  Acetate <=> Acetyl-CoA. ATP + Acetate + CoA <=> AMP + Diphosphate + Acetyl-CoA (R00235, EC 6.2.1.1). Catalysed by acetyl-CoA synthetase: 107011100, 107024319; acetate/butyrate---CoA ligase: 107005763, 107006622.
  5,10-Methylenetetrahydrofolate <=> 5-Methyltetrahydrofolate. 5-Methyltetrahydrofolate + NAD+ <=> 5,10-Methylenetetrahydrofolate + NADH + H+ (R07168, EC 1.5.1.54). Catalysed by methylenetetrahydrofolate reductase (NADH): 107004630, 107020953.
  2-Oxo-3-hydroxy-4-phosphobutanoate <=> O-Phospho-4-hydroxy-L-threonine. O-Phospho-4-hydroxy-L-threonine + 2-Oxoglutarate <=> 2-Oxo-3-hydroxy-4-phosphobutanoate + L-Glutamate (R05085, EC 2.6.1.52). Catalysed by phosphoserine aminotransferase: 107011587.
  Pyridoxine phosphate <=> Pyridoxal phosphate. Pyridoxine phosphate + Oxygen <=> Hydrogen peroxide + Pyridoxal phosphate (R00278, EC 1.4.3.5). Catalysed by pyridoxamine 5'-phosphate oxidase: 107018571.
  D-Glyceraldehyde 3-phosphate <=> 3-Phospho-D-glycerate. D-Glyceraldehyde 3-phosphate + NADP+ + H2O <=> 3-Phospho-D-glycerate + NADPH + H+ (R01058, EC 1.2.1.9). Catalysed by glyceraldehyde-3-phosphate dehydrogenase (NADP+): 107025988.
  2-trans,6-trans-Farnesal <=> Farnesoic acid. 2-trans,6-trans-Farnesal + NAD+ + H2O <=> Farnesoic acid + NADH + H+ (R08146, EC 1.2.1.3). Catalysed by aldehyde dehydrogenase (NAD+): 107007514, 107008134, 107008790, 107011414, 107011716, 107014538, 107018675, 107023702, 107028772.
  Carbamoyl phosphate <=> N-Carbamoyl-L-aspartate. Carbamoyl phosphate + L-Aspartate <=> Orthophosphate + N-Carbamoyl-L-aspartate (R01397, EC 2.1.3.2). Catalysed by aspartate carbamoyltransferase catalytic subunit: 107003051.
  N-Carbamoyl-L-aspartate <=> (S)-Dihydroorotate. (S)-Dihydroorotate + H2O <=> N-Carbamoyl-L-aspartate (R01993, EC 3.5.2.3). Catalysed by dihydroorotase: 107008759.
  (S)-Dihydroorotate <=> Orotate. (S)-Dihydroorotate + Quinone <=> Orotate + Hydroquinone (R01868, EC 1.3.5.2). Catalysed by dihydroorotate dehydrogenase: 107004771.
  Orotate + 5-Phospho-alpha-D-ribose 1-diphosphate <=> Orotidine 5'-phosphate. Orotidine 5'-phosphate + Diphosphate <=> Orotate + 5-Phospho-alpha-D-ribose 1-diphosphate (R01870, EC 2.4.2.10). Catalysed by uridine monophosphate synthetase: 107004670.
  Orotidine 5'-phosphate <=> UMP. Orotidine 5'-phosphate <=> UMP + CO2 (R00965, EC 4.1.1.23). Catalysed by uridine monophosphate synthetase: 107004670.
  Starch <=> Maltodextrin. Starch + n H2O <=> (n+1) Maltodextrin (R11261, EC 3.2.1.68). Catalysed by isoamylase: 107023260, 107026081, 107031149.
  L-Threonine <=> 2-Oxobutanoate. L-Threonine <=> 2-Oxobutanoate + Ammonia (R00996, EC 4.3.1.19). Catalysed by threonine dehydratase: 107001633, 107002306, 107029285.
  L-Tyrosine <=> Tyramine. L-Tyrosine <=> Tyramine + CO2 (R00736, EC 4.1.1.28). Catalysed by aromatic-L-amino-acid/L-tryptophan decarboxylase: 107024623, 107024697, 107031654.
  (2R)-3-Sulfolactate <=> 3-Sulfopyruvate. (2R)-3-Sulfolactate + NAD+ <=> 3-Sulfopyruvate + NADH + H+ (R07136, EC 1.1.1.37). Catalysed by malate dehydrogenase: 107015478, 107031106; malate dehydrogenase: 107001458, 107005541, 107012039, 107014182, 107025677, 107031532.
  O-Phospho-L-homoserine <=> L-Threonine. O-Phospho-L-homoserine + H2O <=> L-Threonine + Orthophosphate (R01466, EC 4.2.3.1). Catalysed by threonine synthase: 107014407, 107023188.
  8-Amino-7-(carboxyamino)nonanoate <=> Dethiobiotin. 8-Amino-7-(carboxyamino)nonanoate + ATP <=> Dethiobiotin + ADP + Orthophosphate (R12934, EC 6.3.3.3). Catalysed by bifunctional dethiobiotin synthetase / spermidine---8-amino-7-oxononanoate transaminase: 107026492.
  Formononetin <=> 2'-Hydroxyformononetin. Formononetin + [Reduced NADPH---hemoprotein reductase] + Oxygen <=> 2'-Hydroxyformononetin + [Oxidized NADPH---hemoprotein reductase] + H2O (R06560, EC 1.14.14.89, 1.14.14.90). Catalysed by isoflavone/4'-methoxyisoflavone 2'-hydroxylase: 107011466.
  N-Acetyl-alpha-D-galactosamine 1-phosphate <=> UDP-N-acetyl-D-galactosamine. UTP + N-Acetyl-alpha-D-galactosamine 1-phosphate <=> Diphosphate + UDP-N-acetyl-D-galactosamine (R10183, EC 2.7.7.83). Catalysed by UDP-N-acetylglucosamine/UDP-N-acetylgalactosamine diphosphorylase: 107011969.
  Testosterone <=> Dihydrotestosterone. Dihydrotestosterone + NADP+ <=> Testosterone + NADPH + H+ (R02497, EC 1.3.1.22). Catalysed by 3-oxo-5-alpha-steroid 4-dehydrogenase 3 / polyprenol reductase: 107007858.
  1D-myo-Inositol 1,3,4,5-tetrakisphosphate <=> 1D-myo-Inositol 1,3,4-trisphosphate. 1D-myo-Inositol 1,3,4,5-tetrakisphosphate + H2O <=> 1D-myo-Inositol 1,3,4-trisphosphate + Orthophosphate (R03430, EC 3.1.3.56). Catalysed by type I inositol polyphosphate 5-phosphatase IP5P1/2: 107028804, 107029108.
  1D-myo-Inositol 1,3,4-trisphosphate <=> D-myo-Inositol 3,4-bisphosphate. 1D-myo-Inositol 1,3,4-trisphosphate + H2O <=> D-myo-Inositol 3,4-bisphosphate + Orthophosphate (R03427, EC 3.1.3.57). Catalysed by 3'(2'), 5'-bisphosphate nucleotidase / inositol polyphosphate 1-phosphatase: 107020572.
  1D-myo-Inositol 3-phosphate <=> myo-Inositol. 1D-myo-Inositol 3-phosphate + H2O <=> myo-Inositol + Orthophosphate (R01187, EC 3.1.3.25). Catalysed by myo-inositol-1(or 4)-monophosphatase: 107011112; inositol-phosphate phosphatase / L-galactose 1-phosphate phosphatase: 107002996, 107014064, 107016217; inositol-phosphate phosphatase / L-galactose 1-phosphate phosphatase / histidinol-phosphatase: 107004365, 107025374.
  L-Arginine <=> Agmatine. L-Arginine <=> Agmatine + CO2 (R00566, EC 4.1.1.19). Catalysed by arginine decarboxylase: 107001406, 107002170.
  N4-Acetylaminobutanal <=> 4-Acetamidobutanoate. N4-Acetylaminobutanal + NAD+ + H2O <=> 4-Acetamidobutanoate + NADH + H+ (R05050, EC 1.2.1.3). Catalysed by aldehyde dehydrogenase (NAD+): 107007514, 107008134, 107008790, 107011414, 107011716, 107014538, 107018675, 107023702, 107028772; aldehyde dehydrogenase family 7 member A1: 107014931.
  5-Hydroxy-L-tryptophan <=> Serotonin. 5-Hydroxy-L-tryptophan <=> Serotonin + CO2 (R02701, EC 4.1.1.28). Catalysed by aromatic-L-amino-acid/L-tryptophan decarboxylase: 107024623, 107024697, 107031654.
  3,4-Dihydroxy-L-phenylalanine <=> Dopamine. 3,4-Dihydroxy-L-phenylalanine <=> Dopamine + CO2 (R02080, EC 4.1.1.28). Catalysed by aromatic-L-amino-acid/L-tryptophan decarboxylase: 107024623, 107024697, 107031654.
  Adenylyl sulfate <=> 3'-Phosphoadenylyl sulfate. ATP + Adenylyl sulfate <=> ADP + 3'-Phosphoadenylyl sulfate (R00509, EC 2.7.1.25). Catalysed by adenylylsulfate kinase: 107008970, 107010419, 107032209; 3'-phosphoadenosine 5'-phosphosulfate synthase: 107014437, 107014438, 107031359.
  2,5-Dioxopentanoate <=> 2-Oxoglutarate. 2,5-Dioxopentanoate + NADP+ + H2O <=> 2-Oxoglutarate + NADPH + H+ (R00264, EC 1.2.1.3). Catalysed by aldehyde dehydrogenase (NAD+): 107007514, 107008134, 107008790, 107011414, 107011716, 107014538, 107018675, 107023702, 107028772.
  GMP <=> Guanosine. GMP + H2O <=> Guanosine + Orthophosphate (R01227, EC 3.1.3.5). Catalysed by 5'/3'-nucleotidase: 107015123, 107021838, 107022577, 107023071, 107029256.
  Canthaxanthin <=> Phoenicoxanthin. Canthaxanthin + 2 Reduced ferredoxin + H+ + Oxygen <=> Phoenicoxanthin + 2 Oxidized ferredoxin + H2O (R07568, EC 1.14.15.24). Catalysed by beta-carotene 3-hydroxylase: 107012889, 107023761.
  Phoenicoxanthin <=> Astaxanthin. Phoenicoxanthin + 2 Reduced ferredoxin + H+ + Oxygen <=> Astaxanthin + 2 Oxidized ferredoxin + H2O (R07572, EC 1.14.15.24). Catalysed by beta-carotene 3-hydroxylase: 107012889, 107023761.
  L-Arogenate <=> L-Tyrosine. L-Arogenate + NADP+ <=> L-Tyrosine + CO2 + NADPH + H+ (R00733, EC 1.3.1.78). Catalysed by arogenate dehydrogenase (NADP+), plant: 107023185, 107026479, 107030600.
  alpha-D-Glucose 6-phosphate <=> D-Glucose 1-phosphate. D-Glucose 1-phosphate <=> alpha-D-Glucose 6-phosphate (R00959, EC 5.4.2.2). Catalysed by phosphoglucomutase: 107014518, 107017833.
  Phosphatidyl-N-methylethanolamine <=> Phosphatidyl-N-dimethylethanolamine. S-Adenosyl-L-methionine + Phosphatidyl-N-methylethanolamine <=> S-Adenosyl-L-homocysteine + Phosphatidyl-N-dimethylethanolamine (R03424, EC 2.1.1.71). Catalysed by phosphatidyl-N-methylethanolamine N-methyltransferase: 107023731.
  Phosphatidyl-N-dimethylethanolamine <=> Phosphatidylcholine. S-Adenosyl-L-methionine + Phosphatidyl-N-dimethylethanolamine <=> S-Adenosyl-L-homocysteine + Phosphatidylcholine (R01320, EC 2.1.1.71). Catalysed by phosphatidyl-N-methylethanolamine N-methyltransferase: 107023731.
  L-Glutamate 5-semialdehyde <=> L-Glutamate. L-Glutamate 5-semialdehyde + NADP+ + H2O <=> L-Glutamate + NADPH + H+ (R13148, EC 1.2.1.88). Catalysed by 1-pyrroline-5-carboxylate dehydrogenase: 107023514.
  N-Acetyl-D-glucosamine <=> N-Acetyl-D-glucosamine 6-phosphate. ATP + N-Acetyl-D-glucosamine <=> ADP + N-Acetyl-D-glucosamine 6-phosphate (R01201, EC 2.7.1.59). Catalysed by N-acetylglucosamine kinase: 107011825, 107024516.
  D-Mannose <=> D-Mannose 6-phosphate. ATP + D-Mannose <=> ADP + D-Mannose 6-phosphate (R01326, EC 2.7.1.1). Catalysed by hexokinase: 107003275, 107007676, 107009599, 107014676, 107018433, 107021200.
  Lactosylceramide <=> Globotriaosylceramide. UDP-D-galactose + Lactosylceramide <=> UDP + Globotriaosylceramide (R05960, EC 2.4.1.228). Catalysed by lactosylceramide 4-alpha-galactosyltransferase: 107001788, 107010967, 107029946.
  UDP-glucuronate <=> UDP-D-galacturonate (R01385, EC 5.1.3.6). Catalysed by UDP-glucuronate 4-epimerase: 107005177, 107005484, 107005485, 107008171, 107012886, 107018589, 107019967, 107026026, 107026957, 107031284, 107031906.
  Hexadecanoic acid <=> Palmitoyl-CoA. ATP + Hexadecanoic acid + CoA <=> AMP + Palmitoyl-CoA + Diphosphate (R01280, EC 6.2.1.3). Catalysed by long-chain-fatty-acid---CoA ligase: 107002128, 107004496, 107004729, 107005444, 107007730, 107007842, 107025841, 107027345, 107028602, 107029290, 107031114.
  Ubiquinone + NADH + H+ => Ubiquinol + NAD+. Ubiquinone + NADH + H+ + 4 H+ <=> Ubiquinol + NAD+ + 4 H+ (R11945, EC 7.1.1.2). Catalysed by NADH-ubiquinone oxidoreductase chain 1: nad1 (34925974), nad1 (34926038); NADH-ubiquinone oxidoreductase chain 2: nad2 (34925969); NADH-ubiquinone oxidoreductase chain 3: nad3 (34925990); NADH-ubiquinone oxidoreductase chain 4: 114074671, nad4 (34926019); NADH-ubiquinone oxidoreductase chain 4L: nad4L (34925984); NADH-ubiquinone oxidoreductase chain 5: nad5 (34926037); NADH-ubiquinone oxidoreductase chain 6: nad6 (34926027); NADH dehydrogenase (ubiquinone) Fe-S protein 1: 107004525; NADH dehydrogenase (ubiquinone) Fe-S protein 2: nad7 (34925997); NADH dehydrogenase (ubiquinone) Fe-S protein 3: nad9 (34926035); NADH dehydrogenase (ubiquinone) Fe-S protein 7: 107004847; NADH dehydrogenase (ubiquinone) Fe-S protein 8: 107008450, 107032093; NADH dehydrogenase (ubiquinone) flavoprotein 1: 107011224; NADH dehydrogenase (ubiquinone) flavoprotein 2: 107031588; NAD(P)H-quinone oxidoreductase subunit 1: ndhA (34925930); NAD(P)H-quinone oxidoreductase subunit 2: ndhB (34925864), ndhB (34925943); NAD(P)H-quinone oxidoreductase subunit 3: ndhC (34925961); NAD(P)H-quinone oxidoreductase subunit 4: ndhD (34925853); NAD(P)H-quinone oxidoreductase subunit 4L: ndhE (34925854); NAD(P)H-quinone oxidoreductase subunit 5: ndhF (34925856); NAD(P)H-quinone oxidoreductase subunit 6: ndhG (34925929); NAD(P)H-quinone oxidoreductase subunit H: ndhH (34925835); NAD(P)H-quinone oxidoreductase subunit I: ndhI (34925852); NAD(P)H-quinone oxidoreductase subunit J: ndhJ (34925910); NAD(P)H-quinone oxidoreductase subunit K: ndhK (34925840).
  Ubiquinone + Succinate <=> Ubiquinol + Fumarate (R13223, EC 1.3.5.1). Catalysed by succinate dehydrogenase (ubiquinone) flavoprotein subunit: 107011073; succinate dehydrogenase (ubiquinone) iron-sulfur subunit: 107011638, 107017398, 107017406.
  D-Ribose 5-phosphate <=> 5-Phospho-alpha-D-ribose 1-diphosphate. ATP + D-Ribose 5-phosphate <=> AMP + 5-Phospho-alpha-D-ribose 1-diphosphate (R01049, EC 2.7.6.1). Catalysed by ribose-phosphate pyrophosphokinase: 107002454, 107021855, 107028958.
  (Glc)3 (GlcNAc)2 (Man)9 (PP-Dol)1 + Protein asparagine <=> Dolichyl diphosphate + (Glc)3 (GlcNAc)2 (Man)9 (Asn)1. Protein asparagine + G00008 <=> Dolichyl diphosphate + G00009 (R05976, EC 2.4.99.18). Catalysed by dolichyl-diphosphooligosaccharide---protein glycosyltransferase subunit 4: 107009662, 107009939, 107013484, 107016302, 107031201; dolichyl-diphosphooligosaccharide---protein glycosyltransferase: 107007101, 107014322; dolichyl-diphosphooligosaccharide---protein glycosyltransferase subunit 1 (ribophorin I): 107018017, 107020714; dolichyl-diphosphooligosaccharide---protein glycosyltransferase subunit 2 (ribophorin II): 107020698, 107026211; dolichyl-diphosphooligosaccharide---protein glycosyltransferase subunit DAD1/OST2: 107026978; dolichyl-diphosphooligosaccharide---protein glycosyltransferase subunit DDOST/WBP1: 107007746.
  ADP + Orthophosphate <=> ATP + H2O. ATP + H2O <=> ADP + Orthophosphate (R00086, EC 3.6.1.15, 3.6.1.5). Catalysed by apyrase: 107020755; nucleoside-triphosphatase: 107012704; apyrase: 107007410, 107008956, 107010762, 107028796, 107030775.
  Plastoquinol + Oxidized plastocyanin => Plastoquinone + Reduced plastocyanin. Plastoquinol + 2 Oxidized plastocyanin + 2 H+ <=> Plastoquinone + 2 Reduced plastocyanin + 4 H+ (R03817, EC 7.1.1.6). Catalysed by cytochrome b6-f complex iron-sulfur subunit: 107007225.
  Plastoquinone + H2O => Plastoquinol + Oxygen. 2 H2O + 2 Plastoquinone + 4 hn <=> Oxygen + 2 Plastoquinol (R09503, EC 1.10.3.9). Catalysed by photosystem II P680 reaction center D1 protein: psbA (34925861); photosystem II P680 reaction center D2 protein: psbD (34925944).
  Reduced plastocyanin + Oxidized ferredoxin => Oxidized plastocyanin + Reduced ferredoxin. Reduced plastocyanin + Oxidized ferredoxin + hn <=> Oxidized plastocyanin + Reduced ferredoxin (R09542, EC 1.97.1.12). Catalysed by photosystem I P700 chlorophyll a apoprotein A1: psaA (34925837); photosystem I P700 chlorophyll a apoprotein A2: psaB (34925836); photosystem I iron-sulfur center: psaC (34925894).
  D-Ribose 5-phosphate + D-Glyceraldehyde 3-phosphate + L-Glutamine <=> Pyridoxal phosphate. D-Ribose 5-phosphate + D-Glyceraldehyde 3-phosphate + L-Glutamine <=> Pyridoxal phosphate + L-Glutamate + 3 H2O + Orthophosphate (R10089, EC 4.3.3.6). Catalysed by pyridoxal 5'-phosphate synthase pdxS subunit: 107012142, 107023284; pyridoxal 5'-phosphate synthase pdxT subunit: 107004499.
  L-Lysine <=> N6-(L-1,3-Dicarboxypropyl)-L-lysine. N6-(L-1,3-Dicarboxypropyl)-L-lysine + NADP+ + H2O <=> L-Lysine + 2-Oxoglutarate + NADPH + H+ (R00716, EC 1.5.1.8). Catalysed by alpha-aminoadipic semialdehyde synthase: 107026571.
  N6-(L-1,3-Dicarboxypropyl)-L-lysine <=> L-2-Aminoadipate 6-semialdehyde. N6-(L-1,3-Dicarboxypropyl)-L-lysine + NAD+ + H2O <=> L-Glutamate + L-2-Aminoadipate 6-semialdehyde + NADH + H+ (R02313, EC 1.5.1.9). Catalysed by alpha-aminoadipic semialdehyde synthase: 107026571.
  L-2-Aminoadipate 6-semialdehyde <=> L-2-Aminoadipate. L-2-Aminoadipate 6-semialdehyde + NAD+ + H2O <=> L-2-Aminoadipate + NADH + H+ (R03102, EC 1.2.1.31). Catalysed by aldehyde dehydrogenase family 7 member A1: 107014931.
  L-2-Aminoadipate 6-semialdehyde <=> L-2-Aminoadipate. L-2-Aminoadipate 6-semialdehyde + NADP+ + H2O <=> L-2-Aminoadipate + NADPH + H+ (R03103, EC 1.2.1.31). Catalysed by aldehyde dehydrogenase family 7 member A1: 107014931.
  2-Oxoadipate <=> Glutaryl-CoA. 2-Oxoadipate + CoA + NAD+ <=> Glutaryl-CoA + CO2 + NADH + H+ (R01933, EC 1.2.1.-). Catalysed by dihydrolipoyl dehydrogenase: 107002080, 107007335, 107020311, 107020411; 2-oxoglutarate dehydrogenase E2 component (dihydrolipoamide succinyltransferase): 107007148, 107026421.
  Malonyl-[acyl-carrier protein] + Hexadecanoyl-[acp] <=> 3-Oxostearoyl-[acp]. Hexadecanoyl-[acp] + Malonyl-[acyl-carrier protein] <=> 3-Oxostearoyl-[acp] + Acyl-carrier protein + CO2 (R07762, EC 2.3.1.179). Catalysed by 3-oxoacyl-[acyl-carrier-protein] synthase II: 107011406, 107014971, 107025916, 107026565, 107026955, 107028617, 114075205.
  3-Oxostearoyl-[acp] <=> (3R)-3-Hydroxyoctadecanoyl-[acyl-carrier protein]. 3-Oxostearoyl-[acp] + NADPH + H+ <=> (3R)-3-Hydroxyoctadecanoyl-[acyl-carrier protein] + NADP+ (R07763, EC 1.1.1.100). Catalysed by 3-oxoacyl-[acyl-carrier protein] reductase: 107019027, 107021005, 107021538, 107023596, 107027060.
  (3R)-3-Hydroxyoctadecanoyl-[acyl-carrier protein] <=> (2E)-Octadecenoyl-[acp]. (3R)-3-Hydroxyoctadecanoyl-[acyl-carrier protein] <=> (2E)-Octadecenoyl-[acp] + H2O (R07764, EC 2.3.1.-, 4.2.1.-). Catalysed by 3-hydroxyacyl-[acyl-carrier-protein] dehydratase: 107026610.
  (2E)-Octadecenoyl-[acp] <=> Octadecanoyl-[acyl-carrier protein]. (2E)-Octadecenoyl-[acp] + NADH + H+ <=> Octadecanoyl-[acyl-carrier protein] + NAD+ (R07765, EC 1.3.1.9). Catalysed by enoyl-[acyl-carrier protein] reductase I: 107002777, 107008304.
  Octadecanoyl-[acyl-carrier protein] <=> Octadecanoic acid. Octadecanoyl-[acyl-carrier protein] + H2O <=> Acyl-carrier protein + Octadecanoic acid (R08163, EC 3.1.2.14). Catalysed by fatty acyl-ACP thioesterase A: 107023696.
  Octanoyl-[acp] <=> Octanoic acid. Octanoyl-[acp] + H2O <=> Acyl-carrier protein + Octanoic acid (R08157, EC 3.1.2.21). Catalysed by fatty acyl-ACP thioesterase B: 107007182, 107013824.
  Decanoyl-[acp] <=> Decanoic acid. Decanoyl-[acp] + H2O <=> Acyl-carrier protein + Decanoic acid (R08158, EC 3.1.2.21). Catalysed by fatty acyl-ACP thioesterase B: 107007182, 107013824.
  Tetradecanoyl-[acp] <=> Tetradecanoic acid. Tetradecanoyl-[acp] + H2O <=> Acyl-carrier protein + Tetradecanoic acid (R08159, EC 3.1.2.14). Catalysed by fatty acyl-ACP thioesterase B: 107007182, 107013824.
  Hexadecanoyl-[acp] <=> Hexadecanoic acid. Hexadecanoyl-[acp] + H2O <=> Acyl-carrier protein + Hexadecanoic acid (R01706, EC 3.1.2.14). Catalysed by fatty acyl-ACP thioesterase B: 107007182, 107013824.
  Hexadecanoic acid <=> Palmitoyl-CoA. Palmitoyl-CoA + H2O <=> CoA + Hexadecanoic acid (R01274, EC 3.1.2.2, 3.1.2.22). Catalysed by acyl-coenzyme A thioesterase 1/2/4: 107008813, 107024421; palmitoyl-protein thioesterase: 107005162, 107027862, 107028285.
  Palmitoyl-CoA + Retinol <=> CoA + Retinyl palmitate (R02367, EC 2.3.1.76). Catalysed by diacylglycerol O-acyltransferase 1: 107005263, 107026503.
  Retinol <=> Retinal. Retinol + NAD+ <=> Retinal + NADH + H+ (R02124, EC 1.1.1.1). Catalysed by alcohol dehydrogenase: 107021143, 107026678, 107031985; S-(hydroxymethyl)glutathione dehydrogenase / alcohol dehydrogenase: 107002967, 107005347, 107012913, 107015605, 107017212, 107017227, 107017243, 107031395.
  Links beta-Carotene and Zeaxanthin. beta-Carotene + 4 Reduced ferredoxin + 2 H+ + 2 Oxygen <=> Zeaxanthin + 4 Oxidized ferredoxin + 2 H2O (R09747, EC 1.14.15.24). Catalysed by beta-carotene 3-hydroxylase: 107012889, 107023761.
  Links Retinol and Retinyl ester. Acyl-CoA + Retinol <=> CoA + Retinyl ester (R02366, EC 2.3.1.76). Catalysed by diacylglycerol O-acyltransferase 1: 107005263, 107026503.
  11-cis-Retinol <=> 11-cis-Retinyl palmitate. Palmitoyl-CoA + 11-cis-Retinol <=> CoA + 11-cis-Retinyl palmitate (R08381, EC 2.3.1.76). Catalysed by diacylglycerol O-acyltransferase 1: 107005263, 107026503.
  Retinol <=> Retinal. Retinol + NADP+ <=> Retinal + NADPH + H+ (R08379, EC 1.1.1.300, 1.1.1.-). Catalysed by dehydrogenase/reductase SDR family member 4: 107015731.
  Hexadecanoic acid <=> 16-Hydroxypalmitate. Hexadecanoic acid + [Reduced NADPH---hemoprotein reductase] + Oxygen <=> 16-Hydroxypalmitate + [Oxidized NADPH---hemoprotein reductase] + H2O (R09451, EC 1.14.14.80, 1.14.-.-). Catalysed by fatty acid omega-hydroxylase: 107008494; long-chain fatty acid omega-monooxygenase: 107030510.
  CoA <=> Acyl-carrier protein. CoA + Apo-[acyl-carrier protein] <=> Adenosine 3',5'-bisphosphate + Acyl-carrier protein (R01625, EC 2.7.8.-). Catalysed by 4'-phosphopantetheinyl transferase: 107004462, 107029247.
  Pantetheine 4'-phosphate <=> Dephospho-CoA. Dephospho-CoA + H2O <=> Pantetheine 4'-phosphate + AMP (R03036, EC 3.6.1.9). Catalysed by ectonucleotide pyrophosphatase/phosphodiesterase family member 1/3: 107024026.
  Hexadecanoyl-[acp] <=> Hexadecenoyl-[acyl-carrier protein]. Hexadecanoyl-[acp] + 2 Reduced ferredoxin + Oxygen + 2 H+ <=> Hexadecenoyl-[acyl-carrier protein] + 2 Oxidized ferredoxin + 2 H2O (R08161, EC 1.14.19.2). Catalysed by acyl-[acyl-carrier protein] desaturase: 107003146, 107015175, 107021602, 107021829, 107021885, 107022377, 107023206, 107031287.
  Hexadecenoyl-[acyl-carrier protein] <=> (9Z)-Hexadecenoic acid. Hexadecenoyl-[acyl-carrier protein] + H2O <=> Acyl-carrier protein + (9Z)-Hexadecenoic acid (R08162, EC 3.1.2.14). Catalysed by fatty acyl-ACP thioesterase A: 107023696.
  Acetyl-CoA <=> Malonyl-CoA. Malonyl-CoA <=> Acetyl-CoA + CO2 (R00233, EC 4.1.1.9). Catalysed by malonyl-CoA decarboxylase: 107009912.
  Malonyl-CoA <=> Very-long-chain 3-oxoacyl-CoA. Very-long-chain acyl-CoA + Malonyl-CoA <=> Very-long-chain 3-oxoacyl-CoA + CO2 + CoA (R10825, EC 2.3.1.199). Catalysed by 3-ketoacyl-CoA synthase: 107004970, 107004972, 107007060, 107007322, 107011212, 107011813, 107012550, 107013834, 107018029, 107018493, 107018561, 107020302, 107022628, 107023415, 107026793, 107028580, 107029159, 107029796, 107030641, 107030666, 107030671, 107032247.
  Acetoacetyl-CoA <=> (S)-3-Hydroxybutanoyl-CoA. (S)-3-Hydroxybutanoyl-CoA + NADP+ <=> Acetoacetyl-CoA + NADPH + H+ (R01976, EC 1.1.1.157). Catalysed by 3-hydroxybutyryl-CoA dehydrogenase: 107023965.
  beta-Sitosterol <=> Stigmasterol. beta-Sitosterol + NADPH + H+ + Oxygen <=> Stigmasterol + NADP+ + 2 H2O (R07489, EC 1.14.19.41). Catalysed by sterol 22-desaturase: 107011895.
  Episterol <=> 5,7,24(28)-Ergostatrienol. Episterol + 2 Ferrocytochrome b5 + Oxygen + 2 H+ <=> 5,7,24(28)-Ergostatrienol + 2 Ferricytochrome b5 + 2 H2O (R07505). Catalysed by Delta7-sterol 5-desaturase: 107008645, 107010781, 107011506.
  24-Methylenecholesterol <=> 24-epi-Campesterol. 24-Methylenecholesterol + NADPH + H+ <=> 24-epi-Campesterol + NADP+ (R11096, EC 1.3.1.-). Catalysed by Delta24-sterol reductase: 107011008, 107011042.
  24-epi-Campesterol <=> Brassicasterol. 24-epi-Campesterol + NADPH + H+ + Oxygen <=> Brassicasterol + NADP+ + 2 H2O (R11097, EC 1.14.19.41). Catalysed by sterol 22-desaturase: 107011895.
  Carnosine <=> beta-Alanyl-N(pi)-methyl-L-histidine. S-Adenosyl-L-methionine + Carnosine <=> S-Adenosyl-L-homocysteine + beta-Alanyl-N(pi)-methyl-L-histidine (R02144, EC 2.1.1.22). Catalysed by carnosine N-methyltransferase: 107018683.
